Lactobacillus delbrueckii subsp. indicus strain JCM 15610 (Tjmoutinho/Lactobacillus): Porphyrin and chlorophyll metabolism
Organism: Lactobacillus delbrueckii subsp. indicus
16 reactions and 2 genes.
The model file names no subsystems; reactions are grouped by the subsystem or pathway that their identifiers have in BiGG, VMH, KEGG or MetaCyc, so a group may be only a fragment of its pathway.

1. cobyrinate:L-glutamine amido-ligase (ADP-forming), EC 6.3.5.11
   2 H2O + 2 ATP + 2 L-Glutamine + Cobyrinate <-> 2 ADP + 2 Phosphate + 2 L-Glutamate + 2 H+ + Cob(II)yrinate diamide  (cytosol)
   Genes: 249265_._3_._peg_._204

2. L-Glutamate:tRNA(Glu) ligase (AMP-forming), EC 6.1.1.17, 6.1.1.24
   ATP + L-Glutamate + tRNA-Glu -> PPi + AMP + H+ + L-Glutamyl-tRNA-Glu  (cytosol)
   Genes: 249265_._3_._peg_._1496

3. ATP:cobinamide Cobeta-adenosyltransferase, EC 2.5.1.17
   ATP + H+ + Cobinamide -> Triphosphate + Adenosyl cobinamide  (cytosol)

4. Adenosyl cobinamide kinase, EC 2.7.1.156
   ATP + Adenosyl cobinamide -> ADP + H+ + Adenosyl cobinamide phosphate  (cytosol)

5. Adenosyl cobinamide phosphate guanyltransferase, EC 2.7.7.62
   GTP + Adenosyl cobinamide phosphate -> PPi + H+ + Adenosylcobinamide-GDP  (cytosol)

6. Adenosylcobalamin 5'-phosphate synthase, EC 2.7.8.26
   alpha-Ribazole + Adenosylcobinamide-GDP -> H+ + GMP + Calomide  (cytosol)

7. protoheme ferro-lyase (protoporphyrin-forming), EC 4.99.1.1
   Heme + 2 H+ -> Protoporphyrin + Fe2+  (cytosol)

8. Protoporphyrinogen-IX:oxygen oxidoreductase, EC 1.3.3.4
   6 H2O + 2 Protoporphyrin -> 3 O2 + 2 ProtoporphyrinogenIX  (cytosol)

9. Coproporphyrinogen:oxygen oxidoreductase(decarboxylating), EC 1.3.3.3
   2 H2O + 2 CO2 + ProtoporphyrinogenIX -> O2 + 2 H+ + CoproporphyrinogenIII  (cytosol)

10. Uroporphyrinogen-III carboxy-lyase, EC 4.1.1.37
   4 CO2 + CoproporphyrinogenIII -> 4 H+ + UroporphyrinogenIII  (cytosol)

11. S-Adenosyl-L-methionine:uroporphyrin-III C-methyltransferase, EC 2.1.1.107
   2 S-Adenosyl-L-methionine + UroporphyrinogenIII -> 2 S-Adenosyl-homocysteine + H+ + Precorrin 2  (cytosol)

12. S-Adenosyl-L-methionine:uroporphyrin-III C-methyltransferase, EC 1.3.1.76
   NAD + Precorrin 2 -> NADH + 2 H+ + Sirohydrochlorin  (cytosol)

13. S-Adenosyl-L-methionine:uroporphyrin-III C-methyltransferase, EC 4.99.1.4
   Sirohydrochlorin + Fe2+ -> 2 H+ + Siroheme  (cytosol)

14. Fe(II):oxygen oxidoreductase, EC 1.16.3.1
   2 H2O + 4 fe3 -> O2 + 4 H+ + 4 Fe2+  (cytosol)

15. Nicotinate-nucleotide:dimethylbenzimidazole phospho-D-ribosyltransferase, EC 2.4.2.21
   Nicotinate ribonucleotide + Dimethylbenzimidazole -> H+ + Niacin + alpha-Ribazole 5'-phosphate  (cytosol)

16. alpha-ribazole 5-phosphate phosphatase, EC 3.1.3.73
   H2O + alpha-Ribazole 5'-phosphate -> Phosphate + alpha-Ribazole  (cytosol)